# Biosynthesis of amino acids - Saccharophagus degradans
KEGG pathway sde01230
Organism: Saccharophagus degradans (Prokaryotes > Bacteria > other Gammaproteobacteria > Saccharophagus)
Derived from the reference map by orthology, which does not show that the pathway is active here.
Class: Pathway map

This map presents a modular architecture of the biosynthesis pathways of twenty amino acids, which may be viewed as consisting of the core part and its extensions. The core part is the KEGG module for conversion of three-carbon compounds from glyceraldehyde-3P to pyruvate, together with the pathways around serine and glycine. This KEGG module is the most conserved one in the KEGG MODULE database and is found in almost all the completely sequenced genomes. The extensions are the pathways containing the reaction modules RM001, RM033, RM032, and RM002 for biosynthesis of branched-chain amino acids (left) and basic amino acids (bottom), and the pathways for biosynthesis of histidine and aromatic amino acids (top right). It is interesting to note that the so-called essential amino acids that cannot be synthesized in human and other organisms generally appear in these extensions. Furthermore, the bottom extension of basic amino acids appears to be most divergent containing multiple pathways for lysine biosynthesis and multiple gene sets for arginine biosynthesis.

## Valine/isoleucine biosynthesis, pyruvate => valine / 2-oxobutanoate => isoleucine (module M00019, complete in this genome)
Step 1: Pyruvate => (S)-2-Acetolactate. (S)-2-Acetolactate + CO2 <=> 2 Pyruvate (R00226, EC 2.2.1.6). Catalysed by acetolactate synthase I/II/III large subunit: Sde_2544; acetolactate synthase I/III small subunit: Sde_2543.
Step 2: (S)-2-Acetolactate <=> 3-Hydroxy-3-methyl-2-oxobutanoic acid (R05071, EC 1.1.1.86). Catalysed by ketol-acid reductoisomerase: Sde_2539.
Step 3: 3-Hydroxy-3-methyl-2-oxobutanoic acid => (R)-2,3-Dihydroxy-3-methylbutanoate. (R)-2,3-Dihydroxy-3-methylbutanoate + NADP+ <=> 3-Hydroxy-3-methyl-2-oxobutanoic acid + NADPH + H+ (R04440, EC 1.1.1.86). Catalysed by ketol-acid reductoisomerase: Sde_2539.
* Alternative to steps 2-3: (S)-2-Acetolactate => (R)-2,3-Dihydroxy-3-methylbutanoate. (R)-2,3-Dihydroxy-3-methylbutanoate + NADP+ <=> (S)-2-Acetolactate + NADPH + H+ (R04439, EC 1.1.1.86). Catalysed by ketol-acid reductoisomerase: Sde_2539.
Step 4: (R)-2,3-Dihydroxy-3-methylbutanoate => 3-Methyl-2-oxobutanoic acid. (R)-2,3-Dihydroxy-3-methylbutanoate <=> 3-Methyl-2-oxobutanoic acid + H2O (R04441, EC 4.2.1.9). Catalysed by dihydroxy-acid dehydratase: Sde_0358.
Step 5: 3-Methyl-2-oxobutanoic acid <=> L-Valine. L-Valine + 2-Oxoglutarate <=> 3-Methyl-2-oxobutanoic acid + L-Glutamate (R01214, EC 2.6.1.42). Catalysed by branched-chain amino acid aminotransferase: Sde_0388, Sde_3057.
Step 6: New starting compound: 2-Oxobutanoate => (S)-2-Aceto-2-hydroxybutanoate. Pyruvate + 2-Oxobutanoate <=> (S)-2-Aceto-2-hydroxybutanoate + CO2 (R08648, EC 2.2.1.6). Catalysed by acetolactate synthase I/II/III large subunit: Sde_2544; acetolactate synthase I/III small subunit: Sde_2543.
Step 7: (S)-2-Aceto-2-hydroxybutanoate <=> (R)-3-Hydroxy-3-methyl-2-oxopentanoate (R05069, EC 1.1.1.86). Catalysed by ketol-acid reductoisomerase: Sde_2539.
Step 8: (R)-3-Hydroxy-3-methyl-2-oxopentanoate => (R)-2,3-Dihydroxy-3-methylpentanoate. (R)-2,3-Dihydroxy-3-methylpentanoate + NADP+ <=> (R)-3-Hydroxy-3-methyl-2-oxopentanoate + NADPH + H+ (R05068, EC 1.1.1.86). Catalysed by ketol-acid reductoisomerase: Sde_2539.
Step 9: (R)-2,3-Dihydroxy-3-methylpentanoate => (S)-3-Methyl-2-oxopentanoic acid. (R)-2,3-Dihydroxy-3-methylpentanoate <=> (S)-3-Methyl-2-oxopentanoic acid + H2O (R05070, EC 4.2.1.9). Catalysed by dihydroxy-acid dehydratase: Sde_0358.
Step 10: (S)-3-Methyl-2-oxopentanoic acid <=> L-Isoleucine. L-Isoleucine + 2-Oxoglutarate <=> (S)-3-Methyl-2-oxopentanoic acid + L-Glutamate (R02199, EC 2.6.1.42). Catalysed by branched-chain amino acid aminotransferase: Sde_0388, Sde_3057.

## Lysine biosynthesis, succinyl-DAP pathway, aspartate => lysine (module M00016, complete in this genome)
Step 1: L-Aspartate => 4-Phospho-L-aspartate. ATP + L-Aspartate <=> ADP + 4-Phospho-L-aspartate (R00480, EC 2.7.2.4). Catalysed by aspartate kinase: Sde_1192, Sde_1300.
Step 2: 4-Phospho-L-aspartate => L-Aspartate 4-semialdehyde. L-Aspartate 4-semialdehyde + Orthophosphate + NADP+ <=> 4-Phospho-L-aspartate + NADPH + H+ (R02291, EC 1.2.1.11). Catalysed by aspartate-semialdehyde dehydrogenase: Sde_2083.
Step 3: L-Aspartate 4-semialdehyde => (2S,4S)-4-Hydroxy-2,3,4,5-tetrahydrodipicolinate. L-Aspartate 4-semialdehyde + Pyruvate <=> (2S,4S)-4-Hydroxy-2,3,4,5-tetrahydrodipicolinate + H2O (R10147, EC 4.3.3.7). Catalysed by 4-hydroxy-tetrahydrodipicolinate synthase: Sde_2622.
Step 4: (2S,4S)-4-Hydroxy-2,3,4,5-tetrahydrodipicolinate => 2,3,4,5-Tetrahydrodipicolinate. 2,3,4,5-Tetrahydrodipicolinate + NAD+ + H2O <=> (2S,4S)-4-Hydroxy-2,3,4,5-tetrahydrodipicolinate + NADH + H+ (R04198, EC 1.17.1.8). Catalysed by 4-hydroxy-tetrahydrodipicolinate reductase: Sde_2730. Alternatively: 2,3,4,5-Tetrahydrodipicolinate + NADP+ + H2O <=> (2S,4S)-4-Hydroxy-2,3,4,5-tetrahydrodipicolinate + NADPH + H+ (R04199, EC 1.17.1.8). Catalysed by 4-hydroxy-tetrahydrodipicolinate reductase: Sde_2730.
Step 5: 2,3,4,5-Tetrahydrodipicolinate => N-Succinyl-2-L-amino-6-oxoheptanedioate. Succinyl-CoA + 2,3,4,5-Tetrahydrodipicolinate + H2O <=> CoA + N-Succinyl-2-L-amino-6-oxoheptanedioate (R04365, EC 2.3.1.117). Catalysed by 2,3,4,5-tetrahydropyridine-2,6-dicarboxylate N-succinyltransferase: Sde_2606.
Step 6: N-Succinyl-2-L-amino-6-oxoheptanedioate => N-Succinyl-LL-2,6-diaminoheptanedioate. N-Succinyl-LL-2,6-diaminoheptanedioate + 2-Oxoglutarate <=> N-Succinyl-2-L-amino-6-oxoheptanedioate + L-Glutamate (R04475, EC 2.6.1.17). Catalysed by acetylornithine/N-succinyldiaminopimelate aminotransferase: Sde_2440; N-succinyldiaminopimelate aminotransferase: Sde_2603.
Step 7: N-Succinyl-LL-2,6-diaminoheptanedioate => LL-2,6-Diaminoheptanedioate. N-Succinyl-LL-2,6-diaminoheptanedioate + H2O <=> Succinate + LL-2,6-Diaminoheptanedioate (R02734, EC 3.5.1.18). Catalysed by succinyl-diaminopimelate desuccinylase: Sde_2607.
Step 8: LL-2,6-Diaminoheptanedioate <=> meso-2,6-Diaminoheptanedioate (R02735, EC 5.1.1.7). Catalysed by diaminopimelate epimerase: Sde_0237.
Step 9: meso-2,6-Diaminoheptanedioate => L-Lysine. meso-2,6-Diaminoheptanedioate <=> L-Lysine + CO2 (R00451, EC 4.1.1.20). Catalysed by diaminopimelate decarboxylase: Sde_0238.

## Shikimate pathway, phosphoenolpyruvate + erythrose-4P => chorismate (module M00022, complete in this genome)
Step 1: Phosphoenolpyruvate + D-Erythrose 4-phosphate => 2-Dehydro-3-deoxy-D-arabino-heptonate 7-phosphate. Phosphoenolpyruvate + D-Erythrose 4-phosphate + H2O <=> 2-Dehydro-3-deoxy-D-arabino-heptonate 7-phosphate + Orthophosphate (R01826, EC 2.5.1.54). Catalysed by 3-deoxy-7-phosphoheptulonate synthase: Sde_2007.
Step 2: 2-Dehydro-3-deoxy-D-arabino-heptonate 7-phosphate => 3-Dehydroquinate. 2-Dehydro-3-deoxy-D-arabino-heptonate 7-phosphate <=> 3-Dehydroquinate + Orthophosphate (R03083, EC 4.2.3.4). Catalysed by 3-dehydroquinate synthase: Sde_2685.
Step 3: 3-Dehydroquinate => 3-Dehydroshikimate. 3-Dehydroquinate <=> 3-Dehydroshikimate + H2O (R03084, EC 4.2.1.10). Catalysed by 3-dehydroquinate dehydratase II: Sde_0813.
Step 4: 3-Dehydroshikimate => Shikimate. Shikimate + NADP+ <=> 3-Dehydroshikimate + NADPH + H+ (R02413, EC 1.1.1.25). Catalysed by shikimate dehydrogenase: Sde_0026.
Step 5: Shikimate => Shikimate 3-phosphate. ATP + Shikimate <=> ADP + Shikimate 3-phosphate (R02412, EC 2.7.1.71). Catalysed by shikimate kinase: Sde_1230, Sde_2686.
Step 6: Shikimate 3-phosphate => 5-O-(1-Carboxyvinyl)-3-phosphoshikimate. Phosphoenolpyruvate + Shikimate 3-phosphate <=> Orthophosphate + 5-O-(1-Carboxyvinyl)-3-phosphoshikimate (R03460, EC 2.5.1.19). Catalysed by cyclohexadieny/prephenate dehydrogenase / 3-phosphoshikimate 1-carboxyvinyltransferase: Sde_2146.
Step 7: 5-O-(1-Carboxyvinyl)-3-phosphoshikimate => Chorismate. 5-O-(1-Carboxyvinyl)-3-phosphoshikimate <=> Chorismate + Orthophosphate (R01714, EC 4.2.3.5). Catalysed by chorismate synthase: Sde_2091.

## Histidine biosynthesis, PRPP => histidine (module M00026, complete in this genome)
Step 1: 5-Phospho-alpha-D-ribose 1-diphosphate => 1-(5-Phospho-D-ribosyl)-ATP. 1-(5-Phospho-D-ribosyl)-ATP + Diphosphate <=> ATP + 5-Phospho-alpha-D-ribose 1-diphosphate (R01071, EC 2.4.2.17). Catalysed by ATP phosphoribosyltransferase: Sde_3169; ATP phosphoribosyltransferase regulatory subunit: Sde_2662.
Step 2: 1-(5-Phospho-D-ribosyl)-ATP => Phosphoribosyl-AMP. 1-(5-Phospho-D-ribosyl)-ATP + H2O <=> Phosphoribosyl-AMP + Diphosphate (R04035, EC 3.6.1.31). Catalysed by phosphoribosyl-ATP pyrophosphohydrolase: Sde_3223.
Step 3: Phosphoribosyl-AMP => 5-(5-Phospho-D-ribosylaminoformimino)-1-(5-phosphoribosyl)-imidazole-4-carboxamide. Phosphoribosyl-AMP + H2O <=> 5-(5-Phospho-D-ribosylaminoformimino)-1-(5-phosphoribosyl)-imidazole-4-carboxamide (R04037, EC 3.5.4.19). Catalysed by phosphoribosyl-AMP cyclohydrolase: Sde_3222.
Step 4: 5-(5-Phospho-D-ribosylaminoformimino)-1-(5-phosphoribosyl)-imidazole-4-carboxamide <=> N-(5'-Phospho-D-1'-ribulosylformimino)-5-amino-1-(5''-phospho-D-ribosyl)-4-imidazolecarboxamide (R04640, EC 5.3.1.16). Catalysed by phosphoribosylformimino-5-aminoimidazole carboxamide ribotide isomerase: Sde_0489.
Step 5: N-(5'-Phospho-D-1'-ribulosylformimino)-5-amino-1-(5''-phospho-D-ribosyl)-4-imidazolecarboxamide => D-erythro-1-(Imidazol-4-yl)glycerol 3-phosphate. N-(5'-Phospho-D-1'-ribulosylformimino)-5-amino-1-(5''-phospho-D-ribosyl)-4-imidazolecarboxamide + L-Glutamine <=> D-erythro-1-(Imidazol-4-yl)glycerol 3-phosphate + 1-(5'-Phosphoribosyl)-5-amino-4-imidazolecarboxamide + L-Glutamate (R04558, EC 4.3.2.10). Catalysed by imidazole glycerol-phosphate synthase subunit HisF: Sde_0490; imidazole glycerol-phosphate synthase subunit HisH: Sde_0488.
Step 6: D-erythro-1-(Imidazol-4-yl)glycerol 3-phosphate => 3-(Imidazol-4-yl)-2-oxopropyl phosphate. D-erythro-1-(Imidazol-4-yl)glycerol 3-phosphate <=> 3-(Imidazol-4-yl)-2-oxopropyl phosphate + H2O (R03457, EC 4.2.1.19). Catalysed by imidazoleglycerol-phosphate dehydratase: Sde_0487.
Step 7: 3-(Imidazol-4-yl)-2-oxopropyl phosphate => L-Histidinol phosphate. L-Histidinol phosphate + 2-Oxoglutarate <=> 3-(Imidazol-4-yl)-2-oxopropyl phosphate + L-Glutamate (R03243, EC 2.6.1.9). Catalysed by histidinol-phosphate aminotransferase: Sde_1012.
Step 8: L-Histidinol phosphate => L-Histidinol. Reaction R03013. No gene is listed for this step.
Step 9: L-Histidinol => L-Histidinal. L-Histidinol + NAD+ <=> L-Histidinal + NADH + H+ (R03012, EC 1.1.1.23). Catalysed by histidinol dehydrogenase: Sde_3168.
Step 10: L-Histidinal => L-Histidine. L-Histidinal + H2O + NAD+ <=> L-Histidine + NADH + H+ (R01163, EC 1.1.1.23). Catalysed by histidinol dehydrogenase: Sde_3168.

## Tryptophan biosynthesis, chorismate => tryptophan (module M00023, complete in this genome)
Step 1: Chorismate => Anthranilate. Chorismate + Ammonia <=> Anthranilate + Pyruvate + H2O (R00985, EC 4.1.3.27). Catalysed by anthranilate synthase component I: Sde_0747; anthranilate synthase component II: Sde_0752. Alternatively: Chorismate + L-Glutamine <=> Anthranilate + Pyruvate + L-Glutamate (R00986, EC 4.1.3.27). Catalysed by anthranilate synthase component I: Sde_0747; anthranilate synthase component II: Sde_0752.
Step 2: Anthranilate => N-(5-Phospho-D-ribosyl)anthranilate. N-(5-Phospho-D-ribosyl)anthranilate + Diphosphate <=> Anthranilate + 5-Phospho-alpha-D-ribose 1-diphosphate (R01073, EC 2.4.2.18). Catalysed by anthranilate phosphoribosyltransferase: Sde_0753.
Step 3: N-(5-Phospho-D-ribosyl)anthranilate <=> 1-(2-Carboxyphenylamino)-1-deoxy-D-ribulose 5-phosphate (R03509, EC 5.3.1.24). Catalysed by phosphoribosylanthranilate isomerase: Sde_2080.
Step 4: 1-(2-Carboxyphenylamino)-1-deoxy-D-ribulose 5-phosphate => Indoleglycerol phosphate. 1-(2-Carboxyphenylamino)-1-deoxy-D-ribulose 5-phosphate <=> Indoleglycerol phosphate + CO2 + H2O (R03508, EC 4.1.1.48). Catalysed by indole-3-glycerol phosphate synthase: Sde_0754.
Step 5: Indoleglycerol phosphate => L-Tryptophan. L-Serine + Indoleglycerol phosphate <=> L-Tryptophan + D-Glyceraldehyde 3-phosphate + H2O (R02722, EC 4.2.1.20). Catalysed by tryptophan synthase alpha chain: Sde_2078; tryptophan synthase beta chain: Sde_2079.

## Ornithine biosynthesis, glutamate => ornithine (module M00028, complete in this genome)
Step 1: L-Glutamate => N-Acetyl-L-glutamate. Acetyl-CoA + L-Glutamate <=> CoA + N-Acetyl-L-glutamate (R00259, EC 2.3.1.1). Catalysed by glutamate N-acetyltransferase / amino-acid N-acetyltransferase: Sde_0857; amino-acid N-acetyltransferase: Sde_0360.
Step 2: N-Acetyl-L-glutamate => N-Acetyl-L-glutamate 5-phosphate. ATP + N-Acetyl-L-glutamate <=> ADP + N-Acetyl-L-glutamate 5-phosphate (R02649, EC 2.7.2.8). Catalysed by acetylglutamate kinase: Sde_3675.
Step 3: N-Acetyl-L-glutamate 5-phosphate => N-Acetyl-L-glutamate 5-semialdehyde. N-Acetyl-L-glutamate 5-semialdehyde + Orthophosphate + NADP+ <=> N-Acetyl-L-glutamate 5-phosphate + NADPH + H+ (R03443, EC 1.2.1.38). Catalysed by N-acetyl-gamma-glutamyl-phosphate reductase: Sde_0833.
Step 4: N-Acetyl-L-glutamate 5-semialdehyde => N-Acetylornithine. N-Acetylornithine + 2-Oxoglutarate <=> N-Acetyl-L-glutamate 5-semialdehyde + L-Glutamate (R02283, EC 2.6.1.11). Catalysed by acetylornithine/N-succinyldiaminopimelate aminotransferase: Sde_2440.
Step 5: N-Acetylornithine => L-Ornithine. N-Acetylornithine + H2O <=> Acetate + L-Ornithine (R00669, EC 3.5.1.16). Catalysed by acetylornithine deacetylase: Sde_0363. Alternatively: N-Acetylornithine + L-Glutamate <=> L-Ornithine + N-Acetyl-L-glutamate (R02282, EC 2.3.1.35). Catalysed by glutamate N-acetyltransferase / amino-acid N-acetyltransferase: Sde_0857.

## Glycolysis, core module involving three-carbon compounds (module M00002, complete in this genome)
Step 1: Glycerone phosphate <=> D-Glyceraldehyde 3-phosphate. D-Glyceraldehyde 3-phosphate <=> Glycerone phosphate (R01015, EC 5.3.1.1). Catalysed by triosephosphate isomerase (TIM): Sde_0693, Sde_2717, Sde_3277.
Step 2: D-Glyceraldehyde 3-phosphate <=> 3-Phospho-D-glyceroyl phosphate. D-Glyceraldehyde 3-phosphate + Orthophosphate + NAD+ <=> 3-Phospho-D-glyceroyl phosphate + NADH + H+ (R01061, EC 1.2.1.12). Catalysed by glyceraldehyde 3-phosphate dehydrogenase (phosphorylating): Sde_1379.
Step 3: 3-Phospho-D-glyceroyl phosphate <=> 3-Phospho-D-glycerate. ATP + 3-Phospho-D-glycerate <=> ADP + 3-Phospho-D-glyceroyl phosphate (R01512, EC 2.7.2.3). Catalysed by phosphoglycerate kinase: Sde_0473.
Step 4: 3-Phospho-D-glycerate <=> 2-Phospho-D-glycerate. 2-Phospho-D-glycerate <=> 3-Phospho-D-glycerate (R01518, EC 5.4.2.11, 5.4.2.12). Catalysed by 2,3-bisphosphoglycerate-dependent phosphoglycerate mutase: Sde_2062; 2,3-bisphosphoglycerate-independent phosphoglycerate mutase: Sde_0494.
Step 5: 2-Phospho-D-glycerate <=> Phosphoenolpyruvate. 2-Phospho-D-glycerate <=> Phosphoenolpyruvate + H2O (R00658, EC 4.2.1.11). Catalysed by enolase 1/2/3: Sde_1245.
Step 6: Phosphoenolpyruvate => Pyruvate. ATP + Pyruvate <=> ADP + Phosphoenolpyruvate (R00200, EC 2.7.1.40). Catalysed by pyruvate kinase: Sde_1308.

## Threonine biosynthesis, aspartate => homoserine => threonine (module M00018, complete in this genome)
Step 1: L-Aspartate => 4-Phospho-L-aspartate. Reaction R00480 (Sde_1192, Sde_1300), as in step 1 of module M00016.
Step 2: 4-Phospho-L-aspartate => L-Aspartate 4-semialdehyde. Reaction R02291 (Sde_2083), as in step 2 of module M00016.
Step 3: L-Aspartate 4-semialdehyde => L-Homoserine. L-Homoserine + NAD+ <=> L-Aspartate 4-semialdehyde + NADH + H+ (R01773, EC 1.1.1.3). Catalysed by homoserine dehydrogenase: Sde_1209. Alternatively: L-Homoserine + NADP+ <=> L-Aspartate 4-semialdehyde + NADPH + H+ (R01775, EC 1.1.1.3). Catalysed by homoserine dehydrogenase: Sde_1209.
Step 4: L-Homoserine => O-Phospho-L-homoserine. ATP + L-Homoserine <=> ADP + O-Phospho-L-homoserine (R01771, EC 2.7.1.39). Catalysed by phosphoserine / homoserine phosphotransferase: Sde_1670.
Step 5: O-Phospho-L-homoserine => L-Threonine. O-Phospho-L-homoserine + H2O <=> L-Threonine + Orthophosphate (R01466, EC 4.2.3.1). Catalysed by threonine synthase: Sde_1210.

## Pentose phosphate pathway, non-oxidative phase, fructose-6P => ribose-5P (module M00007, complete in this genome)
Step 1: D-Fructose 6-phosphate + D-Glyceraldehyde 3-phosphate <=> D-Erythrose 4-phosphate + D-Xylulose 5-phosphate (R01067, EC 2.2.1.1). Catalysed by transketolase: Sde_0472.
Step 2: D-Erythrose 4-phosphate + D-Fructose 6-phosphate <=> Sedoheptulose 7-phosphate + D-Glyceraldehyde 3-phosphate. Sedoheptulose 7-phosphate + D-Glyceraldehyde 3-phosphate <=> D-Erythrose 4-phosphate + D-Fructose 6-phosphate (R08575, EC 2.2.1.2). Catalysed by transaldolase: Sde_0775, Sde_1485.
Step 3: Sedoheptulose 7-phosphate + D-Glyceraldehyde 3-phosphate <=> D-Ribose 5-phosphate + D-Xylulose 5-phosphate (R01641, EC 2.2.1.1). Catalysed by transketolase: Sde_0472.
Step 4: D-Xylulose 5-phosphate <=> D-Ribulose 5-phosphate. D-Ribulose 5-phosphate <=> D-Xylulose 5-phosphate (R01529, EC 5.1.3.1). Catalysed by ribulose-phosphate 3-epimerase: Sde_0746.
Step 5: D-Ribulose 5-phosphate <=> D-Ribose 5-phosphate. D-Ribose 5-phosphate <=> D-Ribulose 5-phosphate (R01056, EC 5.3.1.6). Catalysed by ribose 5-phosphate isomerase A: Sde_3387; ribose 5-phosphate isomerase B: Sde_0612.

## Serine biosynthesis, glycerate-3P => serine (module M00020, complete in this genome)
Step 1: 3-Phospho-D-glycerate <=> 3-Phosphonooxypyruvate. 3-Phospho-D-glycerate + NAD+ <=> 3-Phosphonooxypyruvate + NADH + H+ (R01513, EC 1.1.1.95). Catalysed by D-3-phosphoglycerate dehydrogenase / 2-oxoglutarate reductase: Sde_1333, Sde_3388.
Step 2: 3-Phosphonooxypyruvate <=> O-Phospho-L-serine. O-Phospho-L-serine + 2-Oxoglutarate <=> 3-Phosphonooxypyruvate + L-Glutamate (R04173, EC 2.6.1.52). Catalysed by phosphoserine aminotransferase: Sde_1332.
Step 3: O-Phospho-L-serine => L-Serine. O-Phospho-L-serine + H2O <=> L-Serine + Orthophosphate (R00582, EC 3.1.3.3). Catalysed by phosphoserine phosphatase: Sde_1075; phosphoserine / homoserine phosphotransferase: Sde_1670.

## Citrate cycle, first carbon oxidation, oxaloacetate => 2-oxoglutarate (module M00010, complete in this genome)
Step 1: Oxaloacetate + Acetyl-CoA => Citrate. Citrate + CoA <=> Acetyl-CoA + H2O + Oxaloacetate (R00351, EC 2.3.3.1). Catalysed by citrate synthase: Sde_2111.
Step 2: Citrate => Isocitrate. Citrate <=> cis-Aconitate + H2O (R01325, EC 4.2.1.3). Catalysed by aconitate hydratase: Sde_1991; aconitate hydratase 2 / 2-methylisocitrate dehydratase: Sde_1893. Then: Isocitrate <=> cis-Aconitate + H2O (R01900, EC 4.2.1.3). Catalysed by aconitate hydratase: Sde_1991; aconitate hydratase 2 / 2-methylisocitrate dehydratase: Sde_1893. Alternatively: Citrate <=> Isocitrate (R01324, EC 4.2.1.3). Catalysed by aconitate hydratase: Sde_1991; aconitate hydratase 2 / 2-methylisocitrate dehydratase: Sde_1893.
Step 3: Isocitrate => 2-Oxoglutarate. Isocitrate + NADP+ <=> Oxalosuccinate + NADPH + H+ (R01899, EC 1.1.1.42). Catalysed by isocitrate dehydrogenase: Sde_1684. Then: Oxalosuccinate <=> 2-Oxoglutarate + CO2 (R00268, EC 1.1.1.42). Catalysed by isocitrate dehydrogenase: Sde_1684. Alternatively: Isocitrate + NADP+ <=> 2-Oxoglutarate + CO2 + NADPH + H+ (R00267, EC 1.1.1.42). Catalysed by isocitrate dehydrogenase: Sde_1684.

## Proline biosynthesis, glutamate => proline (module M00015, complete in this genome)
Step 1: L-Glutamate => L-Glutamyl 5-phosphate. ATP + L-Glutamate <=> ADP + L-Glutamyl 5-phosphate (R00239, EC 2.7.2.11). Catalysed by glutamate 5-kinase: Sde_1011.
Step 2: L-Glutamyl 5-phosphate => L-Glutamate 5-semialdehyde. L-Glutamate 5-semialdehyde + Orthophosphate + NADP+ <=> L-Glutamyl 5-phosphate + NADPH + H+ (R03313, EC 1.2.1.41). Catalysed by glutamate-5-semialdehyde dehydrogenase: Sde_3345.
Step 3: L-Glutamate 5-semialdehyde => (S)-1-Pyrroline-5-carboxylate. L-Glutamate 5-semialdehyde <=> (S)-1-Pyrroline-5-carboxylate + H2O (R03314). Non-enzymatic.
Step 4: (S)-1-Pyrroline-5-carboxylate => L-Proline. L-Proline + NADP+ <=> (S)-1-Pyrroline-5-carboxylate + NADPH + H+ (R01251, EC 1.5.1.2). Catalysed by pyrroline-5-carboxylate reductase: Sde_3642.

## Arginine biosynthesis, ornithine => arginine (module M00844, complete in this genome)
Step 1: Carbamoyl phosphate + L-Ornithine => L-Citrulline. Carbamoyl phosphate + L-Ornithine <=> Orthophosphate + L-Citrulline (R01398, EC 2.1.3.3). Catalysed by ornithine carbamoyltransferase: Sde_2441.
Step 2: L-Citrulline + L-Aspartate => N-(L-Arginino)succinate. ATP + L-Citrulline + L-Aspartate <=> AMP + Diphosphate + N-(L-Arginino)succinate (R01954, EC 6.3.4.5). Catalysed by argininosuccinate synthase: Sde_2423.
Step 3: N-(L-Arginino)succinate => L-Arginine + Fumarate. N-(L-Arginino)succinate <=> Fumarate + L-Arginine (R01086, EC 4.3.2.1). Catalysed by argininosuccinate lyase: Sde_3670.

## Cysteine biosynthesis, serine => cysteine (module M00021, complete in this genome)
Step 1: L-Serine => O-Acetyl-L-serine. L-Serine + Acetyl-CoA <=> O-Acetyl-L-serine + CoA (R00586, EC 2.3.1.30). Catalysed by serine O-acetyltransferase: Sde_1084.
Step 2: O-Acetyl-L-serine + Hydrogen sulfide => L-Cysteine. O-Acetyl-L-serine + Hydrogen sulfide <=> L-Cysteine + Acetate (R00897, EC 2.5.1.47). Catalysed by cysteine synthase: Sde_2901.

## Methionine biosynthesis, aspartate => homoserine => methionine (module M00017, partly present)
Step 1: L-Aspartate => 4-Phospho-L-aspartate. Reaction R00480 (Sde_1192, Sde_1300), as in step 1 of module M00016.
Step 2: 4-Phospho-L-aspartate => L-Aspartate 4-semialdehyde. Reaction R02291 (Sde_2083), as in step 2 of module M00016.
Step 3: L-Aspartate 4-semialdehyde => L-Homoserine. Reaction R01773 (Sde_1209), as in step 3 of module M00018. Alternatively: Reaction R01775 (Sde_1209), as in step 3 of module M00018.
Step 4: L-Homoserine => O-Succinyl-L-homoserine. Succinyl-CoA + L-Homoserine <=> CoA + O-Succinyl-L-homoserine (R01777, EC 2.3.1.46). Catalysed by homoserine O-acetyltransferase/O-succinyltransferase: Sde_3644.
Step 5: O-Succinyl-L-homoserine => L-Cystathionine. Reaction R03260. No gene is listed for this step.
Step 6: From the product of step 3: L-Homoserine => O-Phospho-L-homoserine. Reaction R01771 (Sde_1670), as in step 4 of module M00018.
Step 7: O-Phospho-L-homoserine => L-Cystathionine. Reaction R13363. No gene is listed for this step.
Step 8: L-Cystathionine => L-Homocysteine. Reaction R01286. No gene is listed for this step.
Step 9: L-Homocysteine => L-Methionine. 5-Methyltetrahydrofolate + L-Homocysteine <=> Tetrahydrofolate + L-Methionine (R00946, EC 2.1.1.13). Catalysed by 5-methyltetrahydrofolate--homocysteine methyltransferase: Sde_2010. Alternatively: 5-Methyltetrahydropteroyltri-L-glutamate + L-Homocysteine <=> Tetrahydropteroyltri-L-glutamate + L-Methionine (R04405, EC 2.1.1.14). Catalysed by 5-methyltetrahydropteroyltriglutamate--homocysteine methyltransferase: Sde_0638.

## Isoleucine biosynthesis, pyruvate => 2-oxobutanoate (module M00535, partly present)
Step 1: Pyruvate => (R)-2-Methylmalate. Reaction R07399. No gene is listed for this step.
Step 2: (R)-2-Methylmalate => 2-Methylmaleate. (R)-2-Methylmalate <=> 2-Methylmaleate + H2O (R03896, EC 4.2.1.35). Catalysed by 3-isopropylmalate/(R)-2-methylmalate dehydratase large subunit: Sde_2086; 3-isopropylmalate/(R)-2-methylmalate dehydratase small subunit: Sde_2085.
Step 3: 2-Methylmaleate => D-erythro-3-Methylmalate. 2-Methylmaleate + H2O <=> D-erythro-3-Methylmalate (R03898, EC 4.2.1.35). Catalysed by 3-isopropylmalate/(R)-2-methylmalate dehydratase large subunit: Sde_2086; 3-isopropylmalate/(R)-2-methylmalate dehydratase small subunit: Sde_2085.
Step 4: D-erythro-3-Methylmalate => 2-Oxobutanoate. 2-Oxobutanoate + CO2 + NADH + H+ <=> D-erythro-3-Methylmalate + NAD+ (R00994, EC 1.1.1.85). Catalysed by 3-isopropylmalate dehydrogenase: Sde_2084.

## Tyrosine biosynthesis, chorismate => arogenate => tyrosine (module M00040, partly present)
Step 1: Chorismate <=> Prephenate (R01715, EC 5.4.99.5). Catalysed by chorismate mutase / prephenate dehydratase: Sde_2147.
Step 2: Prephenate => L-Arogenate. Reaction R01731. No gene is listed for this step.
Step 3: L-Arogenate => L-Tyrosine. L-Arogenate + NAD+ <=> L-Tyrosine + CO2 + NADH + H+ (R00732, EC 1.3.1.43). Catalysed by cyclohexadieny/prephenate dehydrogenase / 3-phosphoshikimate 1-carboxyvinyltransferase: Sde_2146.

## Formaldehyde assimilation, ribulose monophosphate pathway (module M00345, partly present)
Step 1: D-Ribulose 5-phosphate + Formaldehyde <=> D-arabino-Hex-3-ulose 6-phosphate. Reaction R05338. No gene is listed for this step.
Step 2: D-arabino-Hex-3-ulose 6-phosphate <=> D-Fructose 6-phosphate. Reaction R05339. No gene is listed for this step.
Step 3: D-Fructose 6-phosphate <=> D-Fructose 1,6-bisphosphate. ATP + D-Fructose 6-phosphate <=> ADP + D-Fructose 1,6-bisphosphate (R00756, EC 2.7.1.11). Catalysed by ATP-dependent phosphofructokinase / diphosphate-dependent phosphofructokinase: Sde_0935.
Step 4: D-Fructose 1,6-bisphosphate <=> D-Glyceraldehyde 3-phosphate. D-Fructose 1,6-bisphosphate <=> Glycerone phosphate + D-Glyceraldehyde 3-phosphate (R01068, EC 4.1.2.13). Catalysed by fructose-bisphosphate aldolase, class II: Sde_1277, Sde_3279.

## Further reactions
* N-Acetyl-L-citrulline => L-Citrulline. N-Acetyl-L-citrulline + H2O <=> Acetate + L-Citrulline (R09107, EC 3.5.1.16). Catalysed by acetylornithine deacetylase: Sde_0363.
* L-Threonine => 2-Oxobutanoate. L-Threonine <=> 2-Oxobutanoate + Ammonia (R00996, EC 4.3.1.19). Catalysed by threonine dehydratase: Sde_3386.
* L-Methionine => S-Adenosyl-L-methionine. Orthophosphate + Diphosphate + S-Adenosyl-L-methionine <=> ATP + L-Methionine + H2O (R00177, EC 2.5.1.6). Catalysed by S-adenosylmethionine synthetase: Sde_0470.
* Prephenate => Phenylpyruvate. Prephenate <=> Phenylpyruvate + H2O + CO2 (R01373, EC 4.2.1.51). Catalysed by chorismate mutase / prephenate dehydratase: Sde_2147.
* Phenylpyruvate => L-Phenylalanine. L-Phenylalanine + 2-Oxoglutarate <=> Phenylpyruvate + L-Glutamate (R00694, EC 2.6.1.1, 2.6.1.9). Catalysed by aspartate aminotransferase: Sde_1232; histidinol-phosphate aminotransferase: Sde_1012.
* Prephenate => 3-(4-Hydroxyphenyl)pyruvate. Prephenate + NAD+ <=> 3-(4-Hydroxyphenyl)pyruvate + CO2 + NADH + H+ (R01728, EC 1.3.1.12). Catalysed by cyclohexadieny/prephenate dehydrogenase / 3-phosphoshikimate 1-carboxyvinyltransferase: Sde_2146.
* 3-(4-Hydroxyphenyl)pyruvate => L-Tyrosine. L-Tyrosine + 2-Oxoglutarate <=> 3-(4-Hydroxyphenyl)pyruvate + L-Glutamate (R00734, EC 2.6.1.1, 2.6.1.9). Catalysed by aspartate aminotransferase: Sde_1232; histidinol-phosphate aminotransferase: Sde_1012.
* L-Arogenate => L-Phenylalanine. L-Arogenate <=> L-Phenylalanine + H2O + CO2 (R00691, EC 4.2.1.51). Catalysed by chorismate mutase / prephenate dehydratase: Sde_2147.
* D-Ribose 5-phosphate => 5-Phospho-alpha-D-ribose 1-diphosphate. ATP + D-Ribose 5-phosphate <=> AMP + 5-Phospho-alpha-D-ribose 1-diphosphate (R01049, EC 2.7.6.1). Catalysed by ribose-phosphate pyrophosphokinase: Sde_3256.
* L-Aspartate 4-semialdehyde => L-2,4-Diaminobutanoate. L-Glutamate + L-Aspartate 4-semialdehyde <=> 2-Oxoglutarate + L-2,4-Diaminobutanoate (R06977, EC 2.6.1.76). Catalysed by diaminobutyrate-2-oxoglutarate transaminase: Sde_1190, Sde_1644.
* 3-Methyl-2-oxobutanoic acid => alpha-Isopropylmalate. alpha-Isopropylmalate + CoA <=> Acetyl-CoA + 3-Methyl-2-oxobutanoic acid + H2O (R01213, EC 2.3.3.13). Catalysed by 2-isopropylmalate synthase: Sde_2298, Sde_2523.
* alpha-Isopropylmalate => (2R,3S)-3-Isopropylmalate. (2R,3S)-3-Isopropylmalate <=> alpha-Isopropylmalate (R10170, EC 4.2.1.33). Catalysed by 3-isopropylmalate/(R)-2-methylmalate dehydratase large subunit: Sde_2086; 3-isopropylmalate/(R)-2-methylmalate dehydratase small subunit: Sde_2085.
* (2R,3S)-3-Isopropylmalate => 4-Methyl-2-oxopentanoate. (2R,3S)-3-Isopropylmalate + NAD+ <=> 4-Methyl-2-oxopentanoate + CO2 + NADH + H+ (R10052, EC 1.1.1.85). Catalysed by 3-isopropylmalate dehydrogenase: Sde_2084.
* L-Aspartate <=> Oxaloacetate. L-Aspartate + 2-Oxoglutarate <=> Oxaloacetate + L-Glutamate (R00355, EC 2.6.1.1). Catalysed by aspartate aminotransferase: Sde_1232.
* L-Aspartate => L-Asparagine. ATP + L-Aspartate + L-Glutamine + H2O <=> AMP + Diphosphate + L-Asparagine + L-Glutamate (R00578, EC 6.3.5.4). Catalysed by asparagine synthase (glutamine-hydrolysing): Sde_0146.
* L-Glutamate => L-Glutamine. ATP + L-Glutamate + Ammonia <=> ADP + Orthophosphate + L-Glutamine (R00253, EC 6.3.1.2). Catalysed by glutamine synthetase: Sde_0502.
* L-Glutamine => L-Glutamate. 2 L-Glutamate + NADP+ <=> L-Glutamine + 2-Oxoglutarate + NADPH + H+ (R00114, EC 1.4.1.13). Catalysed by glutamate synthase (NADPH) large chain: Sde_2683; glutamate synthase (NADPH) small chain: Sde_2682.
* Glycine <=> L-Serine. 5,10-Methylenetetrahydrofolate + Glycine + H2O <=> Tetrahydrofolate + L-Serine (R00945, EC 2.1.2.1). Catalysed by glycine hydroxymethyltransferase: Sde_0417.
* L-Serine => Pyruvate. L-Serine <=> Pyruvate + Ammonia (R00220, EC 4.3.1.19). Catalysed by threonine dehydratase: Sde_3386.
* 2-Oxoglutarate <=> L-Glutamate. L-Alanine + 2-Oxoglutarate <=> Pyruvate + L-Glutamate (R00258, EC 2.6.1.2). Catalysed by alanine-synthesizing transaminase: Sde_1164.
* (S)-1-Pyrroline-5-carboxylate => L-Proline. L-Proline + NAD+ <=> (S)-1-Pyrroline-5-carboxylate + NADH + H+ (R01248, EC 1.5.1.2). Catalysed by pyrroline-5-carboxylate reductase: Sde_3642.
* O-Phospho-L-serine => L-Cysteine. O-Phospho-L-serine + Hydrogen sulfide <=> L-Cysteine + Orthophosphate (R07274, EC 2.5.1.47). Catalysed by cysteine synthase: Sde_2901.
* O-Acetyl-L-serine => S-Sulfo-L-cysteine. O-Acetyl-L-serine + Thiosulfate <=> S-Sulfo-L-cysteine + Acetate (R03132, EC 2.5.1.144). Catalysed by S-sulfo-L-cysteine synthase (O-acetyl-L-serine-dependent): Sde_2239.
* L-Histidinol => L-Histidine. L-Histidinol + 2 NAD+ + H2O <=> L-Histidine + 2 NADH + 2 H+ (R01158, EC 1.1.1.23). Catalysed by histidinol dehydrogenase: Sde_3168.
* L-Leucine <=> 4-Methyl-2-oxopentanoate. L-Leucine + 2-Oxoglutarate <=> 4-Methyl-2-oxopentanoate + L-Glutamate (R01090, EC 2.6.1.42). Catalysed by branched-chain amino acid aminotransferase: Sde_0388, Sde_3057.

## Modules complete in this genome
* Valine/isoleucine biosynthesis, pyruvate => valine / 2-oxobutanoate => isoleucine (M00019)
* Serine biosynthesis, glycerate-3P => serine (M00020)
* Cysteine biosynthesis, serine => cysteine (M00021)
* Shikimate pathway, phosphoenolpyruvate + erythrose-4P => chorismate (M00022)
* Tryptophan biosynthesis, chorismate => tryptophan (M00023)
* Histidine biosynthesis, PRPP => histidine (M00026)
* Ornithine biosynthesis, glutamate => ornithine (M00028)
* Ectoine biosynthesis, aspartate => ectoine (M00033)
* Citrate cycle, first carbon oxidation, oxaloacetate => 2-oxoglutarate (M00010)
* Glycolysis, core module involving three-carbon compounds (M00002)
* PRPP biosynthesis, ribose-5P => PRPP (M00005)
* Pentose phosphate pathway, non-oxidative phase, fructose-6P => ribose-5P (M00007)
* Proline biosynthesis, glutamate => proline (M00015)
* Lysine biosynthesis, succinyl-DAP pathway, aspartate => lysine (M00016)
* Threonine biosynthesis, aspartate => homoserine => threonine (M00018)
* Isoleucine biosynthesis, threonine => 2-oxobutanoate => isoleucine (M00570)
* Leucine biosynthesis, 2-oxoisovalerate => 2-oxoisocaproate (M00432)
* Arginine biosynthesis, ornithine => arginine (M00844)
